One subsystem of AGORA2 Ochrobactrum anthropi ATCC 49188, a genome-scale metabolic model of Ochrobactrum anthropi ATCC 49188, version 2.01: 4 reactions and 4 genes.
Reactions are grouped by the subsystem they have in other AGORA2 strains.

1. Adenine Phosphoribosyltransferase, EC 2.4.2.7, 2.4.2.8
   Adenine + 5-Phospho-alpha-D-ribose 1-diphosphate -> AMP + Diphosphate  (cytoplasm)
   Genes: g.1468.peg.633

2. Guanine Phosphoribosyltransferase, EC 2.4.2.22, 2.4.2.7, 2.4.2.8
   Guanine + 5-Phospho-alpha-D-ribose 1-diphosphate -> GMP + Diphosphate  (cytoplasm)
   Genes: g.1468.peg.74 or g.1468.peg.1332

3. Hypoxanthine Phosphoribosyltransferase (Hypoxanthine), EC 2.4.2.8
   Hypoxanthine + 5-Phospho-alpha-D-ribose 1-diphosphate -> IMP + Diphosphate  (cytoplasm)
   Genes: g.1468.peg.74

4. uracil phosphoribosyltransferase, EC 2.4.2.9
   5-Phospho-alpha-D-ribose 1-diphosphate + uracil -> Diphosphate + UMP  (cytoplasm)
   Genes: g.1468.peg.922 and unknown gene

Genes: g.1468.peg.633, g.1468.peg.74, g.1468.peg.1332, g.1468.peg.922

Subsystem: Nucleotide salvage pathway